KBase model GCF_000815065.1: Transport
Organism: Mesomycoplasma flocculare ATCC 27399
33 reactions and 9 genes.
The model file names no subsystems; reactions are grouped by the subsystem or pathway that their identifiers have in BiGG, VMH, KEGG or MetaCyc, so a group may be only a fragment of its pathway.

reaction | equation | compartment | EC | gene rule | PMID
oligopeptide-transporting ATPase | H2O [cytosol] + ATP [cytosol] + L-alanylglycine [extracellular space] -> ADP [cytosol] + Phosphate [cytosol] + H+ [cytosol] + L-alanylglycine [cytosol] | several | 3.6.3.23, 3.A.1.5.- | (MYF_RS00860 and MYF_RS02440) or MYF_RS02445 or MYF_RS02460 | -
Dipeptide transport via ABC system (ala-thr) | H2O [cytosol] + ATP [cytosol] + ala-L-Thr-L [extracellular space] -> ADP [cytosol] + Phosphate [cytosol] + H+ [cytosol] + ala-L-Thr-L [cytosol] | several | 3.A.1.5.- | (MYF_RS00860 and MYF_RS02440) or MYF_RS02445 or MYF_RS02460 | -
Dipeptide transport via ABC system (ala-glu) | H2O [cytosol] + ATP [cytosol] + ala-L-glu-L [extracellular space] -> ADP [cytosol] + Phosphate [cytosol] + H+ [cytosol] + ala-L-glu-L [cytosol] | several | 3.A.1.5.- | (MYF_RS00860 and MYF_RS02440) or MYF_RS02445 or MYF_RS02460 | -
salicin transport via PEP:Pyr PTS | Phosphoenolpyruvate [cytosol] + Salicin [extracellular space] <-> Pyruvate [cytosol] + Salicin-6P [cytosol] | several | - | MYF_RS01055 | -
chromate transport out via proton antiport | H+ [extracellular space] + chromate [cytosol] <-> H+ [cytosol] + chromate [extracellular space] | several | 2.A.51.-.- | MYF_RS02115 and MYF_RS02110 | -
oligopeptide-transporting ATPase | H2O [cytosol] + ATP [cytosol] + Cys-Gly [extracellular space] -> ADP [cytosol] + Phosphate [cytosol] + H+ [cytosol] + Cys-Gly [cytosol] | several | 3.6.3.23, 3.A.1.5.- | (MYF_RS00860 and MYF_RS02440) or MYF_RS02445 or MYF_RS02460 | -
oligopeptide-transporting ATPase | H2O [cytosol] + ATP [cytosol] + Gly-Met [extracellular space] -> ADP [cytosol] + Phosphate [cytosol] + H+ [cytosol] + Gly-Met [cytosol] | several | 3.6.3.23, 3.A.1.5.- | (MYF_RS00860 and MYF_RS02440) or MYF_RS02445 or MYF_RS02460 | -
oligopeptide-transporting ATPase | H2O [cytosol] + ATP [cytosol] + ala-L-asp-L [extracellular space] -> ADP [cytosol] + Phosphate [cytosol] + H+ [cytosol] + ala-L-asp-L [cytosol] | several | 3.6.3.23, 3.A.1.5.- | (MYF_RS00860 and MYF_RS02440) or MYF_RS02445 or MYF_RS02460 | -
Gly-Phe ABC transporters | H2O [cytosol] + ATP [cytosol] + Gly-Phe [extracellular space] -> ADP [cytosol] + Phosphate [cytosol] + H+ [cytosol] + Gly-Phe [cytosol] | several | 3.A.1.5.- | (MYF_RS00860 and MYF_RS02440) or MYF_RS02445 or MYF_RS02460 | -
Gly-Cys ABC transporters | H2O [cytosol] + ATP [cytosol] + Gly-Cys [extracellular space] -> ADP [cytosol] + Phosphate [cytosol] + H+ [cytosol] + Gly-Cys [cytosol] | several | 3.A.1.5.- | (MYF_RS00860 and MYF_RS02440) or MYF_RS02445 or MYF_RS02460 | -
oligopeptide-transporting ATPase | H2O [cytosol] + ATP [cytosol] + Gly-Gln [extracellular space] -> ADP [cytosol] + Phosphate [cytosol] + H+ [cytosol] + Gly-Gln [cytosol] | several | 3.6.3.23, 3.A.1.5.- | (MYF_RS00860 and MYF_RS02440) or MYF_RS02445 or MYF_RS02460 | -
Mg2+-importing ATPase | H2O [cytosol] + ATP [cytosol] + Mg [extracellular space] -> ADP [cytosol] + Phosphate [cytosol] + H+ [cytosol] + Mg [cytosol] | several | 3.6.3.2, 7.2.2.m | - | -
monosaccharide-transporting ATPase | H2O [cytosol] + ATP [cytosol] + Thyminose [extracellular space] -> ADP [cytosol] + Phosphate [cytosol] + H+ [cytosol] + Thyminose [cytosol] | several | 3.6.3.17 | MYF_RS00810 and MYF_RS02735 | -
Gly-Try ABC transporters | H2O [cytosol] + ATP [cytosol] + Gly-Tyr [extracellular space] -> ADP [cytosol] + Phosphate [cytosol] + H+ [cytosol] + Gly-Tyr [cytosol] | several | 3.A.1.5.- | (MYF_RS00860 and MYF_RS02440) or MYF_RS02445 or MYF_RS02460 | -
oligopeptide-transporting ATPase | H2O [cytosol] + ATP [cytosol] + Ala-Leu [extracellular space] -> ADP [cytosol] + Phosphate [cytosol] + H+ [cytosol] + Ala-Leu [cytosol] | several | 3.6.3.23, 3.A.1.5.- | (MYF_RS00860 and MYF_RS02440) or MYF_RS02445 or MYF_RS02460 | -
oligopeptide-transporting ATPase | H2O [cytosol] + ATP [cytosol] + gly-asp-L [extracellular space] -> ADP [cytosol] + Phosphate [cytosol] + H+ [cytosol] + gly-asp-L [cytosol] | several | 3.6.3.23 | (MYF_RS00860 and MYF_RS02440) or MYF_RS02445 or MYF_RS02460 | -
Dipeptide transport via ABC system (gly-pro-L) | H2O [cytosol] + ATP [cytosol] + gly-pro-L [extracellular space] -> ADP [cytosol] + Phosphate [cytosol] + H+ [cytosol] + gly-pro-L [cytosol] | several | 3.A.1.5.- | (MYF_RS00860 and MYF_RS02440) or MYF_RS02445 or MYF_RS02460 | -
D-ribose transport out via ABC system | H2O [cytosol] + ATP [cytosol] + D-Ribose [cytosol] -> ADP [cytosol] + Phosphate [cytosol] + H+ [cytosol] + D-Ribose [extracellular space] | several | 3.A.1.2.- | MYF_RS00810 and MYF_RS02735 | -
Gly-Leu ABC transporters | H2O [cytosol] + ATP [cytosol] + Gly-Leu [extracellular space] -> ADP [cytosol] + Phosphate [cytosol] + H+ [cytosol] + Gly-Leu [cytosol] | several | 3.A.1.5.- | (MYF_RS00860 and MYF_RS02440) or MYF_RS02445 or MYF_RS02460 | -
O2 transport via diffusion | O2 [extracellular space] <-> O2 [cytosol] | several | - | - | -
Dipeptide transport via ABC system (gly-glu) | H2O [cytosol] + ATP [cytosol] + gly-glu-L [extracellular space] -> ADP [cytosol] + Phosphate [cytosol] + H+ [cytosol] + gly-glu-L [cytosol] | several | - | (MYF_RS00860 and MYF_RS02440) or MYF_RS02445 or MYF_RS02460 | -
oligopeptide-transporting ATPase | H2O [cytosol] + ATP [cytosol] + Ala-Gln [extracellular space] -> ADP [cytosol] + Phosphate [cytosol] + H+ [cytosol] + Ala-Gln [cytosol] | several | 3.6.3.23, 3.A.1.5.- | (MYF_RS00860 and MYF_RS02440) or MYF_RS02445 or MYF_RS02460 | -
Dipeptide transport via ABC system (met-ala) | H2O [cytosol] + ATP [cytosol] + met-L-ala-L [extracellular space] -> ADP [cytosol] + Phosphate [cytosol] + H+ [cytosol] + met-L-ala-L [cytosol] | several | 3.A.1.5.- | (MYF_RS00860 and MYF_RS02440) or MYF_RS02445 or MYF_RS02460 | -
Dipeptide transport via ABC system (gly-asn) | H2O [cytosol] + ATP [cytosol] + gly-asn-L [extracellular space] -> ADP [cytosol] + Phosphate [cytosol] + H+ [cytosol] + gly-asn-L [cytosol] | several | 3.A.1.5.- | (MYF_RS00860 and MYF_RS02440) or MYF_RS02445 or MYF_RS02460 | -
oligopeptide-transporting ATPase | H2O [cytosol] + ATP [cytosol] + Ala-His [extracellular space] -> ADP [cytosol] + Phosphate [cytosol] + H+ [cytosol] + Ala-His [cytosol] | several | 3.6.3.23, 3.A.1.5.- | (MYF_RS00860 and MYF_RS02440) or MYF_RS02445 or MYF_RS02460 | -
CO2 transporter via diffusion | CO2 [extracellular space] <-> CO2 [cytosol] | several | - | - | -
Nitrogen exchange, diffusion | N2 [cytosol] -> N2 [extracellular space] | several | - | - | -
cobalt transport in/out via permease (no H+) | Co2+ [extracellular space] -> Co2+ [cytosol] | several | - | - | -
ZN2t4 | Zn2+ [extracellular space] + H+ [cytosol] + K+ [cytosol] -> Zn2+ [cytosol] + H+ [extracellular space] + K+ [extracellular space] | several | - | - | -
ammonium transport out via K+ antiport | NH3 [extracellular space] + K+ [cytosol] -> NH3 [cytosol] + K+ [extracellular space] | several | - | - | -
chlorideion transport out via diffusion | Cl- [extracellular space] -> Cl- [cytosol] | several | - | - | -
Glucose-6-phosphate transport via phosphate antiport | 2 Phosphate [extracellular space] + D-glucose-6-phosphate [cytosol] -> 2 Phosphate [cytosol] + D-glucose-6-phosphate [extracellular space] | several | - | - | -
sulfate transport in via proton symport | Sulfate [extracellular space] + H+ [extracellular space] -> Sulfate [cytosol] + H+ [cytosol] | several | 2.A.53.-.- | - | -